One subsystem of P3_H5 (Mvgnu/glyclact), a genome-scale metabolic model of an organism or community that the file does not name: 158 reactions and 172 genes.
The model file names no subsystems; reactions are grouped by the subsystem or pathway that their identifiers have in BiGG, VMH, KEGG or MetaCyc, so a group may be only a fragment of its pathway.

1. P-aminobenzoyl-glutamate hydrolase
   4-aminobenzoyl-glutamate + H2O ⇌ 4-Aminobenzoate + L-Glutamate  (cytosol)
   Genes: GLKHGKOO_01644 and GLKHGKOO_01645

2. Dihydropteroate synthase, EC 2.5.1.15
   4-Aminobenzoate + 6-hydroxymethyl-dihydropterin pyrophosphate → Dihydropteroate + Diphosphate  (cytosol)
   Genes: GLKHGKOO_00107

3. Dihydrofolate synthase, EC 6.3.2.12, 6.3.2.17
   ATP + Dihydropteroate + L-Glutamate → ADP + 7,8-Dihydrofolate + H+ + Phosphate  (cytosol)
   Genes: GLKHGKOO_01165

4. Dihydrofolate reductase, EC 1.5.1.3
   7,8-Dihydrofolate + H+ + NADPH ⇌ NADP+ + 5,6,7,8-Tetrahydrofolate  (cytosol)
   Genes: GLKHGKOO_01635 or GLKHGKOO_02585

5. Gamma-glutamylcysteine synthetase, EC 6.3.2.2
   ATP + L-Cysteine + L-Glutamate → ADP + Gamma-L-Glutamyl-L-cysteine + H+ + Phosphate  (cytosol)
   Genes: GLKHGKOO_03661

6. Glutathione synthetase, EC 6.3.2.3
   ATP + Gamma-L-Glutamyl-L-cysteine + Glycine → ADP + Reduced glutathione + H+ + Phosphate  (cytosol)
   Genes: GLKHGKOO_00379

7. Formaldehyde glutathione ligase (spontaneous), EC 4.4.1.22
   Formaldehyde + Reduced glutathione ⇌ Hydroxymethylglutathione  (cytosol)
   Genes: none (spontaneous)

8. Formaldehyde dehydrogenase, EC 1.1.1.284
   Hydroxymethylglutathione + NAD+ ⇌ S-Formylglutathione + H+ + NADH  (cytosol)
   Genes: GLKHGKOO_01764

9. S-Formylglutathione hydralase, EC 3.1.2.12
   S-Formylglutathione + H2O → Formate + Reduced glutathione + H+  (cytosol)
   Genes: GLKHGKOO_01279

10. Glutathione oxidoreductase, EC 1.8.1.7
   Oxidized glutathione + H+ + NADPH ⇌ 2 Reduced glutathione + NADP+  (cytosol)
   Genes: GLKHGKOO_03066

11. Glutamyl-tRNA synthetase, EC 6.1.1.17, 6.1.1.24
   ATP + L-Glutamate + TRNA (Glu) → AMP + L-Glutamyl-tRNA(Glu) + Diphosphate  (cytosol)
   Genes: GLKHGKOO_01124 or GLKHGKOO_02494

12. Glutamyl-tRNA reductase, EC 1.2.1.70
   L-Glutamyl-tRNA(Glu) + H+ + NADPH → L-Glutamate 1-semialdehyde + NADP+ + TRNA (Glu)  (cytosol)
   Genes: GLKHGKOO_03366

13. Glutamate-1-semialdehyde aminotransferase, EC 5.4.3.8
   L-Glutamate 1-semialdehyde ⇌ 5-Amino-4-oxopentanoate  (cytosol)
   Genes: GLKHGKOO_02484

14. Porphobilinogen synthase, EC 4.2.1.24
   2 5-Amino-4-oxopentanoate → 2 H2O + H+ + Porphobilinogen  (cytosol)
   Genes: GLKHGKOO_02118

15. Hydroxymethylbilane synthase, EC 2.5.1.61, 4.3.1.8
   H2O + 4 Porphobilinogen → Hydroxymethylbilane + 4 Ammonium  (cytosol)
   Genes: GLKHGKOO_03879

16. Uroporphyrinogen-III synthase, EC 4.2.1.75
   Hydroxymethylbilane → H2O + Uroporphyrinogen III  (cytosol)
   Genes: GLKHGKOO_03878

17. Uroporphyrinogen methyltransferase, EC 2.1.1.107
   2 S-Adenosyl-L-methionine + Uroporphyrinogen III → 2 S-Adenosyl-L-homocysteine + Dihydrosirohydrochlorin + H+  (cytosol)
   Genes: GLKHGKOO_00525 or GLKHGKOO_03189 or GLKHGKOO_03877

18. Sirohydrochlorin dehydrogenase (NAD), EC 1.3.1.76
   Dihydrosirohydrochlorin + NAD+ → H+ + NADH + Sirohydrochlorin  (cytosol)
   Genes: GLKHGKOO_00525 or GLKHGKOO_03189

19. Sirohydrochlorin ferrochelatase, EC 4.99.1.4
   Fe2+ + Sirohydrochlorin → 3 H+ + Siroheme  (cytosol)
   Genes: GLKHGKOO_00525 or GLKHGKOO_03189

20. Uroporphyrinogen decarboxylase (uroporphyrinogen III), EC 4.1.1.37
   4 H+ + Uroporphyrinogen III → 4 CO2 + Coproporphyrinogen III  (cytosol)
   Genes: GLKHGKOO_04142

21. Coproporphyrinogen oxidase (O2 required), EC 1.3.3.3
   Coproporphyrinogen III + 2 H+ + O2 → 2 CO2 + 2 H2O + Protoporphyrinogen IX  (cytosol)
   Genes: GLKHGKOO_03529

22. Protoporphyrinogen oxidase (aerobic), EC 1.3.3.4
   1.5 O2 + Protoporphyrinogen IX → 3 H2O + Protoporphyrin  (cytosol)
   Genes: GLKHGKOO_03368 or GLKHGKOO_03876 or GLKHGKOO_03924

23. Ferrochelatase, EC 4.99.1.1
   Fe2+ + Protoporphyrin → 2 H+ + Protoheme  (cytosol)
   Genes: GLKHGKOO_00853 or GLKHGKOO_02248 or GLKHGKOO_03534

24. Heme O synthase, EC 2.5.1.-
   Farnesyl diphosphate + H2O + Protoheme → Heme O C49H56FeN4O5 + Diphosphate  (cytosol)
   Genes: GLKHGKOO_02182

25. Protoporphyrinogen oxidase (anaerobic), EC 1.3.3.4
   3 Fumarate + Protoporphyrinogen IX → Protoporphyrin + 3 Succinate  (cytosol)
   Genes: GLKHGKOO_03924

26. Oxygen Independent coproporphyrinogen-III oxidase, EC 1.3.98.3, 1.3.99.22
   2 S-Adenosyl-L-methionine + Coproporphyrinogen III → 2 CO2 + 2 5'-Deoxyadenosine + 2 L-Methionine + Protoporphyrinogen IX  (cytosol)
   Genes: GLKHGKOO_00371 or GLKHGKOO_03646

27. 5'-deoxyadenosine nuclosidase
   5'-Deoxyadenosine + H2O → 5'-deoxyribose + Adenine  (cytosol)
   Genes: GLKHGKOO_02479

28. GSEALD
   L-Glutamate 1-semialdehyde + H2O + NADP+ → L-Glutamate + 2 H+ + NADPH  (cytosol)

29. O-Phospho-4-hydroxy-L-threonine:2-oxoglutarate aminotransferase, EC 2.6.1.52
   L-Glutamate + 2-Oxo-3-hydroxy-4-phosphobutanoate ⇌ 2-Oxoglutarate + O-Phospho-4-hydroxy-L-threonine  (cytosol)
   Genes: GLKHGKOO_00940

30. 2-oxoglutarate decarboxylase, EC 4.1.1.71
   2-Oxoglutarate + H+ + Thiamine diphosphate → CO2 + Succinate semialdehyde-thiamin diphosphate anion  (cytosol)
   Genes: GLKHGKOO_01216

31. 2-succinyl-6-hydroxy-2,4-cyclohexadiene 1-carboxylate synthase
   Isochorismate + Succinate semialdehyde-thiamin diphosphate anion → 2-Succinyl-6-hydroxy-2,4-cyclohexadiene-1-carboxylate + Pyruvate + Thiamine diphosphate  (cytosol)
   Genes: GLKHGKOO_01216

32. O-succinylbenzoate-CoA synthase, EC 4.2.1.113
   2-Succinyl-6-hydroxy-2,4-cyclohexadiene-1-carboxylate → H2O + O-Succinylbenzoate  (cytosol)
   Genes: GLKHGKOO_01219

33. O-succinylbenzoate-CoA ligase, EC 6.2.1.26
   ATP + CoA + O-Succinylbenzoate → AMP + Diphosphate + O-Succinylbenzoyl-CoA  (cytosol)
   Genes: GLKHGKOO_01220

34. 1,4-dihydroxy-2-napthoyl-CoA synthase
   H+ + O-Succinylbenzoyl-CoA → 1,4-dihydroxy-2-napthoyl-CoA + H2O  (cytosol)
   Genes: GLKHGKOO_01218

35. 1,4-dihydroxy-2-napthoyl-CoA thioesterase
   1,4-dihydroxy-2-napthoyl-CoA + H2O → CoA + 1,4-Dihydroxy-2-naphthoate + H+  (cytosol)
   Genes: GLKHGKOO_00635 or GLKHGKOO_03094 or GLKHGKOO_03975

36. 1,4-dihydroxy-2-naphthoate octaprenyltransferase, EC 2.5.1.74
   1,4-Dihydroxy-2-naphthoate + H+ + All-trans-Octaprenyl diphosphate → 2-Demethylmenaquinol 8 + CO2 + Diphosphate  (cytosol)
   Genes: GLKHGKOO_03588

37. S-adenosylmethione:2-demthylmenaquinole methyltransferase (menaquinone 8), EC 2.1.1.163
   2-Demethylmenaquinol 8 + S-Adenosyl-L-methionine → S-Adenosyl-L-homocysteine + H+ + Menaquinol 8  (cytosol)
   Genes: GLKHGKOO_03908

38. Naphthoate synthase, EC 4.1.3.36
   O-Succinylbenzoyl-CoA → CoA + 1,4-Dihydroxy-2-naphthoate  (cytosol)
   Genes: GLKHGKOO_01218

39. 1-deoxy-D-xylulose 5-phosphate synthase, EC 2.2.1.7
   Glyceraldehyde 3-phosphate + H+ + Pyruvate → CO2 + 1-deoxy-D-xylulose 5-phosphate  (cytosol)
   Genes: GLKHGKOO_02170

40. 1-deoxy-D-xylulose reductoisomerase, EC 1.1.1.267
   1-deoxy-D-xylulose 5-phosphate + H+ + NADPH → 2-C-methyl-D-erythritol 4-phosphate + NADP+  (cytosol)
   Genes: GLKHGKOO_02465

41. 2-C-methyl-D-erythritol 4-phosphate cytidylyltransferase, EC 2.7.7.60
   2-C-methyl-D-erythritol 4-phosphate + CTP + H+ → 4-(cytidine 5'-diphospho)-2-C-methyl-D-erythritol + Diphosphate  (cytosol)
   Genes: GLKHGKOO_00531

42. 4-(cytidine 5'-diphospho)-2-C-methyl-D-erythritol kinase, EC 2.7.1.148
   4-(cytidine 5'-diphospho)-2-C-methyl-D-erythritol + ATP → 2-phospho-4-(cytidine 5'-diphospho)-2-C-methyl-D-erythritol + ADP + H+  (cytosol)
   Genes: GLKHGKOO_03364

43. 2-C-methyl-D-erythritol 2,4-cyclodiphosphate synthase, EC 4.6.1.12
   2-phospho-4-(cytidine 5'-diphospho)-2-C-methyl-D-erythritol → 2-C-methyl-D-erythritol 2,4-cyclodiphosphate + CMP  (cytosol)
   Genes: GLKHGKOO_00532

44. 2C-methyl-D-erythritol 2,4 cyclodiphosphate dehydratase
   2-C-methyl-D-erythritol 2,4-cyclodiphosphate + NADH → 1-hydroxy-2-methyl-2-(E)-butenyl 4-diphosphate + H2O + NAD+  (cytosol)
   Genes: GLKHGKOO_03481

45. 1-hydroxy-2-methyl-2-(E)-butenyl 4-diphosphate reductase (dmpp), EC 1.17.1.2
   1-hydroxy-2-methyl-2-(E)-butenyl 4-diphosphate + H+ + NADH → Dimethylallyl diphosphate + H2O + NAD+  (cytosol)
   Genes: GLKHGKOO_00936 or GLKHGKOO_02597

46. Dimethylallyltranstransferase, EC 2.5.1.1
   Dimethylallyl diphosphate + Isopentenyl diphosphate → Geranyl diphosphate + Diphosphate  (cytosol)
   Genes: GLKHGKOO_02171

47. Geranyltranstransferase, EC 2.5.1.10
   Geranyl diphosphate + Isopentenyl diphosphate → Farnesyl diphosphate + Diphosphate  (cytosol)
   Genes: GLKHGKOO_02171

48. Octaprenyl pyrophosphate synthase, EC 2.5.1.90
   Farnesyl diphosphate + 5 Isopentenyl diphosphate → All-trans-Octaprenyl diphosphate + 5 Diphosphate  (cytosol)
   Genes: GLKHGKOO_00094

49. Hydroxybenzoate octaprenyltransferase, EC 2.5.1.39
   4-Hydroxybenzoate + All-trans-Octaprenyl diphosphate → 3-Octaprenyl-4-hydroxybenzoate + Diphosphate  (cytosol)
   Genes: GLKHGKOO_03815

50. Octaprenyl-hydroxybenzoate decarboxylase, EC 4.1.1.98
   3-Octaprenyl-4-hydroxybenzoate + H+ → 2-Octaprenylphenol + CO2  (cytosol)
   Genes: GLKHGKOO_01169 or GLKHGKOO_03917 or (GLKHGKOO_01169 and GLKHGKOO_03917)

51. 2-Octaprenylphenol hydroxylase
   2-Octaprenylphenol + 0.5 O2 → 2-Octaprenyl-6-hydroxyphenol  (cytosol)
   Genes: GLKHGKOO_03911

52. 2-Octaprenylphenol hydroxylase (NADPH)
   2-Octaprenylphenol + H+ + NADPH + O2 → 2-Octaprenyl-6-hydroxyphenol + H2O + NADP+  (cytosol)
   Genes: GLKHGKOO_00405

53. Undecaprenyl diphosphate synthase, EC 2.5.1.31
   Farnesyl diphosphate + 8 Isopentenyl diphosphate + H+ → 8 Diphosphate + Undecaprenyl diphosphate  (cytosol)
   Genes: GLKHGKOO_02464

54. Isopentenyl-diphosphate D-isomerase, EC 5.3.3.2
   Isopentenyl diphosphate ⇌ Dimethylallyl diphosphate  (cytosol)
   Genes: GLKHGKOO_00423 or GLKHGKOO_01181

55. 1-hydroxy-2-methyl-2-(E)-butenyl 4-diphosphate reductase (ipdp), EC 1.17.1.2
   1-hydroxy-2-methyl-2-(E)-butenyl 4-diphosphate + H+ + NADH → H2O + Isopentenyl diphosphate + NAD+  (cytosol)
   Genes: GLKHGKOO_00936 or GLKHGKOO_02597

56. Pyridoxine 5'-phosphate synthase
   1-deoxy-D-xylulose 5-phosphate + NAD+ + O-Phospho-4-hydroxy-L-threonine → CO2 + 2 H2O + H+ + NADH + Pyridoxine 5'-phosphate + Phosphate  (cytosol)
   Genes: GLKHGKOO_03433 or (GLKHGKOO_02581 and GLKHGKOO_03433)

57. Pyridoxine 5'-phosphate oxidase, EC 1.4.3.5
   O2 + Pyridoxine 5'-phosphate → Hydrogen peroxide + Pyridoxal 5'-phosphate  (cytosol)
   Genes: GLKHGKOO_01598

58. D-alanine transaminase
   D-Alanine + Pyridoxal 5'-phosphate → Pyridoxamine 5'-phosphate + Pyruvate  (cytosol)
   Genes: GLKHGKOO_00974 or GLKHGKOO_03452 or (GLKHGKOO_00974 and GLKHGKOO_03452)

59. Pyridoxamine 5'-phosphate oxidase, EC 1.4.3.5
   H2O + O2 + Pyridoxamine 5'-phosphate → Hydrogen peroxide + Ammonium + Pyridoxal 5'-phosphate  (cytosol)
   Genes: GLKHGKOO_01598

60. Alanine transaminase
   L-Alanine + Pyridoxal 5'-phosphate → Pyridoxamine 5'-phosphate + Pyruvate  (cytosol)
   Genes: GLKHGKOO_00974 or GLKHGKOO_03452 or (GLKHGKOO_00974 and GLKHGKOO_03452)

61. Pyridoxal 5-phosphate phosphatase, EC 3.1.3.74
   H2O + Pyridoxal 5'-phosphate → Phosphate + Pyridoxal  (cytosol)
   Genes: GLKHGKOO_01103 or GLKHGKOO_02204 or GLKHGKOO_03898 or GLKHGKOO_03927

62. Pyridoxal kinase, EC 2.7.1.35
   ATP + Pyridoxal → ADP + H+ + Pyridoxal 5'-phosphate  (cytosol)
   Genes: GLKHGKOO_01600 or GLKHGKOO_03540

63. Pyridoxine 5-phosphate phosphatase, EC 3.1.3.74
   H2O + Pyridoxine 5'-phosphate → Phosphate + Pyridoxine  (cytosol)
   Genes: GLKHGKOO_01103

64. Pyridoxine kinase, EC 2.7.1.35
   ATP + Pyridoxine → ADP + H+ + Pyridoxine 5'-phosphate  (cytosol)
   Genes: GLKHGKOO_03540

65. Thiazole phosphate synthesis
   ATP + L-Cysteine + 1-deoxy-D-xylulose 5-phosphate + L-Tyrosine → 4-Hydroxy-benzyl alcohol + 4-Methyl-5-(2-phosphoethyl)-thiazole + L-Alanine + AMP + CO2 + H2O + H+ + Diphosphate  (cytosol)
   Genes: GLKHGKOO_00484 or GLKHGKOO_02168 or GLKHGKOO_02178 or (GLKHGKOO_02173 and GLKHGKOO_03463 and GLKHGKOO_04148 and GLKHGKOO_04150 and GLKHGKOO_04151) or (GLKHGKOO_02173 and GLKHGKOO_03463 and GLKHGKOO_04148 and GLKHGKOO_04149 and GLKHGKOO_04150 and GLKHGKOO_04151)

66. Thiamine-phosphate diphosphorylase, EC 2.5.1.3
   2-Methyl-4-amino-5-hydroxymethylpyrimidine diphosphate + 4-Methyl-5-(2-phosphoethyl)-thiazole + H+ → Diphosphate + Thiamin monophosphate  (cytosol)
   Genes: GLKHGKOO_04147

67. Thiamine-phosphate kinase, EC 2.7.4.16
   ATP + Thiamin monophosphate → ADP + Thiamine diphosphate  (cytosol)
   Genes: GLKHGKOO_02168 or GLKHGKOO_02173

68. Thiamin pyrophosphatase, EC 3.6.1.-, 3.6.1.15
   H2O + Thiamine diphosphate → H+ + Phosphate + Thiamin monophosphate  (cytosol)
   Genes: GLKHGKOO_00746

69. 8-amino-7-oxononanoate synthase, EC 2.3.1.47
   L-Alanine + H+ + Pimeloyl-CoA ⇌ 8-Amino-7-oxononanoate + CO2 + CoA  (cytosol)
   Genes: GLKHGKOO_01092

70. Adenosylmethionine-8-amino-7-oxononanoate transaminase, EC 2.6.1.62
   8-Amino-7-oxononanoate + S-Adenosyl-L-methionine ⇌ S-Adenosyl-4-methylthio-2-oxobutanoate + 7,8-Diaminononanoate  (cytosol)
   Genes: GLKHGKOO_01094

71. Dethiobiotin synthase, EC 6.3.3.3
   ATP + CO2 + 7,8-Diaminononanoate → ADP + Dethiobiotin + 3 H+ + Phosphate  (cytosol)
   Genes: GLKHGKOO_01090 or GLKHGKOO_01679

72. Biotin synthase, EC 2.8.1.6
   S-Adenosyl-L-methionine + Dethiobiotin + Sulfur → Biotin + 5'-Deoxyadenosine + H+ + L-Methionine  (cytosol)
   Genes: GLKHGKOO_01093

73. 2-succinyl-5-enolpyruvyl-6-hydroxy-3-cyclohexene-1-carboxylate synthase, EC 2.2.1.9
   2-Oxoglutarate + H+ + Isochorismate → 2-succinyl-5-enolpyruvyl-6-hydroxy-3-cyclohexene-1-carboxylate + CO2  (cytosol)
   Genes: GLKHGKOO_01216

74. 2-succinyl-6-hydroxy-2,4-cyclohexadiene 1-carboxylate synthase, EC 4.2.99.20
   2-succinyl-5-enolpyruvyl-6-hydroxy-3-cyclohexene-1-carboxylate → 2-Succinyl-6-hydroxy-2,4-cyclohexadiene-1-carboxylate + Pyruvate  (cytosol)
   Genes: GLKHGKOO_01217 or GLKHGKOO_01931

75. 4-Hydroxy-L-threonine synthase, EC 4.2.3.1
   H2O + O-Phospho-4-hydroxy-L-threonine → 4-Hydroxy-L-threonine + Phosphate  (cytosol)
   Genes: GLKHGKOO_02619

76. 4-Hydroxy-L-threonine kinase, EC 2.7.1
   4-Hydroxy-L-threonine + ATP → ADP + H+ + O-Phospho-4-hydroxy-L-threonine  (cytosol)
   Genes: GLKHGKOO_02620

77. 4-amino-4-deoxychorismate synthase, EC 2.6.1.85
   Chorismate + L-Glutamine → 4-amino-4-deoxychorismate + L-Glutamate  (cytosol)
   Genes: GLKHGKOO_03197 and GLKHGKOO_03274

78. 4-aminobenzoate synthase, EC 4.1.3.38
   4-amino-4-deoxychorismate → 4-Aminobenzoate + H+ + Pyruvate  (cytosol)
   Genes: GLKHGKOO_00783 or GLKHGKOO_03816

79. Adenosyl cobinamide kinase, EC 2.7.1.156
   Adenosyl cobinamide + ATP → Adenosyl cobinamide phosphate + ADP + H+  (cytosol)
   Genes: GLKHGKOO_00773

80. S-adenosylmethione:2-demethylmenaquinone methyltransferase
   2-Demethylmenaquinone 8 + S-Adenosyl-L-methionine → S-Adenosyl-L-homocysteine + H+ + Menaquinone 8  (cytosol)
   Genes: GLKHGKOO_02037 or GLKHGKOO_03908

81. L-aspartate oxidase
   L-Aspartate + Menaquinone 8 → H+ + Iminoaspartate + Menaquinol 8  (cytosol)
   Genes: GLKHGKOO_03422

82. Quinolinate synthase, EC 2.5.1.72
   Dihydroxyacetone phosphate + Iminoaspartate → 2 H2O + Phosphate + Quinolinate  (cytosol)
   Genes: GLKHGKOO_01119

83. Nicotinate-nucleotide diphosphorylase (carboxylating), EC 2.4.2.19
   2 H+ + 5-Phospho-alpha-D-ribose 1-diphosphate + Quinolinate → CO2 + Nicotinate D-ribonucleotide + Diphosphate  (cytosol)
   Genes: GLKHGKOO_02525

84. 4-amino-2-methyl-5-phosphomethylpyrimidine synthetase
   5-amino-1-(5-phospho-D-ribosyl)imidazole + H2O + NAD+ → 4-Amino-2-methyl-5-phosphomethylpyrimidine + 2 Formate + 3 H+ + NADH  (cytosol)
   Genes: GLKHGKOO_04146

85. Phosphomethylpyrimidine kinase, EC 2.7.4.7
   4-Amino-2-methyl-5-phosphomethylpyrimidine + ATP → 2-Methyl-4-amino-5-hydroxymethylpyrimidine diphosphate + ADP  (cytosol)
   Genes: GLKHGKOO_01340

86. 2-Methyl-4-amino-5-hydroxymethylpyrimidine diphosphatase
   2-Methyl-4-amino-5-hydroxymethylpyrimidine diphosphate + H2O → 4-Amino-2-methyl-5-phosphomethylpyrimidine + H+ + Phosphate  (cytosol)
   Genes: GLKHGKOO_00746 or GLKHGKOO_02204

87. Aspartate 1-decarboxylase, EC 4.1.1.11, 4.1.1.15
   L-Aspartate + H+ → Beta-Alanine + CO2  (cytosol)
   Genes: GLKHGKOO_02499

88. Pantothenate synthase, EC 6.3.2.1
   Beta-Alanine + ATP + (R)-Pantoate → AMP + H+ + (R)-Pantothenate + Diphosphate  (cytosol)
   Genes: GLKHGKOO_02498

89. Pantothenate kinase, EC 2.7.1.33
   ATP + (R)-Pantothenate → D-4'-Phosphopantothenate + ADP + H+  (cytosol)
   Genes: GLKHGKOO_02801

90. Phosphopantothenate-cysteine ligase, EC 6.3.2.5
   D-4'-Phosphopantothenate + CTP + L-Cysteine → N-((R)-4-Phosphopantothenoyl)-L-cysteine + CMP + H+ + Diphosphate  (cytosol)
   Genes: GLKHGKOO_02902

91. Phosphopantothenoylcysteine decarboxylase, EC 4.1.1.36
   N-((R)-4-Phosphopantothenoyl)-L-cysteine + H+ → CO2 + Pantetheine 4'-phosphate  (cytosol)
   Genes: GLKHGKOO_02902

92. Pantetheine-phosphate adenylyltransferase, EC 2.7.7.3
   ATP + H+ + Pantetheine 4'-phosphate → Dephospho-CoA + Diphosphate  (cytosol)
   Genes: GLKHGKOO_00357 or GLKHGKOO_02897

93. Dephospho-CoA kinase, EC 2.7.1.24
   ATP + Dephospho-CoA → ADP + CoA + H+  (cytosol)
   Genes: GLKHGKOO_02530

94. L-aspartate oxidase
   L-Aspartate + Ubiquinone-8 → H+ + Iminoaspartate + Ubiquinol-8  (cytosol)
   Genes: GLKHGKOO_03422

95. L-aspartate oxidase, EC 1.5.99
   L-Aspartate + Fumarate → H+ + Iminoaspartate + Succinate  (cytosol)
   Genes: GLKHGKOO_03422

96. L-aspartate oxidase, EC 1.4.3.16
   L-Aspartate + O2 → Hydrogen peroxide + H+ + Iminoaspartate  (cytosol)
   Genes: GLKHGKOO_03422

97. 6-carboxyhexanoate-CoA ligase, EC 6.2.1.14
   ATP + CoA + Pimelate → AMP + Pimeloyl-CoA + Diphosphate  (cytosol)

98. Chorismate pyruvate lyase, EC 4.1.3.40
   Chorismate → 4-Hydroxybenzoate + Pyruvate  (cytosol)
   Genes: GLKHGKOO_00783 or GLKHGKOO_03816

99. Cob I yrinate a c diamide adenosyltransferase 1
   ATP + Cob-I-yrinate-a-c-diamide + H+ ⇌ Adenosyl-cobyrinate-a-c-diamide + Inorganic triphosphate  (cytosol)
   Genes: GLKHGKOO_02013

100. Cob I yrinate a c diamide adenosyltransferase 2
   ATP + Cob-I-yrinate-a-c-diamide + H2O → Adenosyl-cobyrinate-a-c-diamide + Phosphate + Diphosphate  (cytosol)

101. 3,4-Dihydroxy-2-butanone-4-phosphate synthase, EC 4.1.99.12
   D-Ribulose 5-phosphate → 3,4-dihydroxy-2-butanone 4-phosphate + Formate  (cytosol)
   Genes: GLKHGKOO_00255

102. Riboflavin synthase, EC 2.5.1.78, 2.5.1.9
   4-(1-D-Ribitylamino)-5-aminouracil + 3,4-dihydroxy-2-butanone 4-phosphate → 6,7-Dimethyl-8-(1-D-ribityl)lumazine + 2 H2O + Phosphate  (cytosol)
   Genes: GLKHGKOO_02166 or GLKHGKOO_04247

103. Riboflavin synthase, EC 2.5.1.9
   2 6,7-Dimethyl-8-(1-D-ribityl)lumazine → 4-(1-D-Ribitylamino)-5-aminouracil + Riboflavin C17H20N4O6  (cytosol)
   Genes: GLKHGKOO_02166 or GLKHGKOO_04247

104. Flavin reductase, EC 1.5.1.30, 1.5.1.41
   H+ + NADPH + Riboflavin C17H20N4O6 → NADP+ + Reduced riboflavin  (cytosol)
   Genes: GLKHGKOO_03918 or (GLKHGKOO_00519 and GLKHGKOO_00520)

105. Flavin reductase (NAD), EC 1.5.1.36, 1.5.1.41
   H+ + NADH + Riboflavin C17H20N4O6 → NAD+ + Reduced riboflavin  (cytosol)
   Genes: GLKHGKOO_03918

106. Riboflavin kinase, EC 2.7.1.26
   ATP + Riboflavin C17H20N4O6 → ADP + FMN C17H19N4O9P + H+  (cytosol)
   Genes: GLKHGKOO_02601

107. FMN adenylyltransferase, EC 2.7.7.2
   ATP + FMN C17H19N4O9P + H+ → FAD + Diphosphate  (cytosol)
   Genes: GLKHGKOO_02601

108. FMN reductase, EC 1.5.1.-, 1.5.1.36, 1.5.1.39, 1.5.1.41, 1.5.1.42
   FMN C17H19N4O9P + H+ + NADH → Reduced FMN + NAD+  (cytosol)
   Genes: GLKHGKOO_00910 or GLKHGKOO_03918

109. FMN reductase, EC 1.5.1.-, 1.5.1.38, 1.5.1.39
   FMN C17H19N4O9P + H+ + NADPH → Reduced FMN + NADP+  (cytosol)
   Genes: GLKHGKOO_00910 or GLKHGKOO_01835 or GLKHGKOO_03918 or (GLKHGKOO_00519 and GLKHGKOO_00520)

110. 2 3 dihydroxybenzoylserine hydrolase
   2,3-dihydroxybenzoylserine + H2O → 2,3-Dihydroxybenzoate + L-Serine  (cytosol)

111. 2,3-dihydro-2,3-dihydroxybenzoate dehydrogenase, EC 1.3.1.28
   2,3-Dihydro-2,3-dihydroxybenzoate + NAD+ ⇌ 2,3-Dihydroxybenzoate + H+ + NADH  (cytosol)
   Genes: GLKHGKOO_01000 or GLKHGKOO_01297 or GLKHGKOO_02356

112. 2,3-dihydroxybenzoate adenylate synthase, EC 2.7.7.58
   2,3-Dihydroxybenzoate + ATP + H+ → (2,3-Dihydroxybenzoyl)adenylate + Diphosphate  (cytosol)
   Genes: GLKHGKOO_02354

113. Enterochelin synthase
   3 (2,3-Dihydroxybenzoyl)adenylate + 3 L-seryl-AMP → 6 AMP + Enterochelin + 10 H+  (cytosol)
   Genes: GLKHGKOO_02343

114. (L-seryl)adenylate synthase
   ATP + H+ + L-Serine ⇌ Diphosphate + L-seryl-AMP  (cytosol)
   Genes: GLKHGKOO_02347

115. Dihydromonapterin reductase
   Dihydromonapterin + H+ + NADPH → NADP+ + Tetrahydromonapterin  (cytosol)
   Genes: GLKHGKOO_01635

116. 1-Deoxy-D-xylulose kinase, EC 2.7.1
   ATP + 1-deoxy-D-xylulose → ADP + 1-deoxy-D-xylulose 5-phosphate + H+  (cytosol)
   Genes: GLKHGKOO_02835

117. Erythrose 4-phosphate dehydrogenase, EC 1.2.1.72
   D-Erythrose 4-phosphate + H2O + NAD+ ⇌ 4-Phospho-D-erythronate + 2 H+ + NADH  (cytosol)
   Genes: GLKHGKOO_00389 or GLKHGKOO_00715 or GLKHGKOO_03306

118. Erythronate 4-phosphate (4per) dehydrogenase, EC 1.1.1.290
   4-Phospho-D-erythronate + NAD+ ⇌ H+ + NADH + 2-Oxo-3-hydroxy-4-phosphobutanoate  (cytosol)
   Genes: GLKHGKOO_01160

119. FAD reductase, EC 1.5.1.36, 1.5.1.37, 1.5.1.45
   FAD + H+ + NADH → FADH2 + NAD+  (cytosol)
   Genes: GLKHGKOO_03918

120. FAD reductase, EC 1.5.1.30, 1.5.1.45
   FAD + H+ + NADPH → FADH2 + NADP+  (cytosol)
   Genes: GLKHGKOO_00519 and GLKHGKOO_00520

121. GDP diphosphokinase, EC 2.7.6.5
   ATP + GDP → AMP + H+ + Guanosine 3',5'-bis(diphosphate)  (cytosol)
   Genes: GLKHGKOO_00508 or GLKHGKOO_02913

122. Guanosine-3',5'-bis(diphosphate) 3'-diphosphatase, EC 3.1.7.2
   H2O + Guanosine 3',5'-bis(diphosphate) → GDP + Diphosphate  (cytosol)
   Genes: GLKHGKOO_02913

123. Glutathione hydralase (periplasmic), EC 3.4.19.13
   Reduced glutathione + H2O → Cys Gly + L-Glutamate  (periplasm)
   Genes: GLKHGKOO_03135

124. GTP cyclohydrolase I, EC 3.5.4.16
   GTP + H2O → 2-Amino-4-hydroxy-6-(erythro-1,2,3-trihydroxypropyl)dihydropteridine triphosphate + Formate + H+  (cytosol)
   Genes: GLKHGKOO_01281

125. Dihydroneopterin triphosphate pyrophosphatase, EC 3.6.1.67
   2-Amino-4-hydroxy-6-(erythro-1,2,3-trihydroxypropyl)dihydropteridine triphosphate + H2O → Dihydroneopterin monophosphate + H+ + Diphosphate  (cytosol)
   Genes: GLKHGKOO_00466 or GLKHGKOO_01560 or GLKHGKOO_02533 or GLKHGKOO_03894

126. Dihydroneopterin monophosphate dephosphorylase, EC 3.6.1.-
   Dihydroneopterin monophosphate + H2O → Dihydroneopterin + Phosphate  (cytosol)
   Genes: GLKHGKOO_00466 or GLKHGKOO_03894

127. Dihydroneopterin aldolase reversible, EC 4.1.2.25
   Dihydroneopterin ⇌ 6-hydroxymethyl dihydropterin + Glycolaldehyde  (cytosol)
   Genes: GLKHGKOO_00246

128. 6-hydroxymethyl-dihydropterin pyrophosphokinase, EC 2.7.6.3
   6-hydroxymethyl dihydropterin + ATP → 6-hydroxymethyl-dihydropterin pyrophosphate + AMP + H+  (cytosol)
   Genes: GLKHGKOO_02496

129. GTP cyclohydrolase II (25drapp), EC 3.5.4.25
   GTP + 3 H2O → 2,5-Diamino-6-(ribosylamino)-4-(3H)-pyrimidinone 5'-phosphate + Formate + 2 H+ + Diphosphate  (cytosol)
   Genes: GLKHGKOO_02003

130. Diaminohydroxyphosphoribosylaminopryrimidine deaminase (25drapp), EC 3.5.4.26
   2,5-Diamino-6-(ribosylamino)-4-(3H)-pyrimidinone 5'-phosphate + H2O + H+ → 5-Amino-6-(5'-phosphoribosylamino)uracil + Ammonium  (cytosol)
   Genes: GLKHGKOO_02165

131. 5-amino-6-(5-phosphoribosylamino)uracil reductase, EC 1.1.1.193
   5-Amino-6-(5'-phosphoribosylamino)uracil + H+ + NADPH → 5-Amino-6-(5'-phosphoribitylamino)uracil + NADP+  (cytosol)
   Genes: GLKHGKOO_02165

132. Pyrimidine phosphatase, EC 3.1.3.-, 3.1.3.104
   5-Amino-6-(5'-phosphoribitylamino)uracil + H2O → 4-(1-D-Ribitylamino)-5-aminouracil + Phosphate  (cytosol)
   Genes: GLKHGKOO_01003 or GLKHGKOO_01148 or GLKHGKOO_03837 or GLKHGKOO_03888

133. GTP diphosphokinase, EC 2.7.6.5
   ATP + GTP → AMP + Guanosine 3'-diphosphate 5'-triphosphate + H+  (cytosol)
   Genes: GLKHGKOO_00508

134. Guanosine 3'-diphosphate 5'-triphosphate 3'-diphosphatase, EC 3.1.7.2
   Guanosine 3'-diphosphate 5'-triphosphate + H2O → GTP + Diphosphate  (cytosol)
   Genes: GLKHGKOO_02913

135. Guanosine-5'-triphosphate,3'-diphosphate diphosphatase, EC 3.6.1.11, 3.6.1.40
   Guanosine 3'-diphosphate 5'-triphosphate + H2O → H+ + Phosphate + Guanosine 3',5'-bis(diphosphate)  (cytosol)
   Genes: GLKHGKOO_03855

136. Hydroxyethylthiazole kinase, EC 2.7.1.50
   4-Methyl-5-(2-hydroxyethyl)-thiazole + ATP → 4-Methyl-5-(2-phosphoethyl)-thiazole + ADP + H+  (cytosol)
   Genes: GLKHGKOO_01339

137. Hydroxymethylpyrimidine kinase (ATP), EC 2.7.1.49
   4-Amino-5-hydroxymethyl-2-methylpyrimidine + ATP → 4-Amino-2-methyl-5-phosphomethylpyrimidine + ADP + H+  (cytosol)
   Genes: GLKHGKOO_01340 or GLKHGKOO_03540 or GLKHGKOO_03545

138. Isochorismate synthase, EC 5.4.4.2
   Chorismate ⇌ Isochorismate  (cytosol)

139. Isochorismatase, EC 3.3.2.1
   H2O + Isochorismate → 2,3-Dihydro-2,3-dihydroxybenzoate + Pyruvate  (cytosol)
   Genes: GLKHGKOO_01558 or GLKHGKOO_02122 or GLKHGKOO_02355

140. Lipoate-ATP adenylate transferase, EC 2.7.7.63, 6.3.1.20
   ATP + Lipoate + H+ → Lipoyl-AMP + Diphosphate  (cytosol)
   Genes: GLKHGKOO_02641

141. Lipoyl-adenylate protein ligase
   Lipoyl-AMP → AMP + Lipoate (protein bound)  (cytosol)
   Genes: GLKHGKOO_02641

142. 3-methyl-2-oxobutanoate hydroxymethyltransferase, EC 2.1.2.11
   3-Methyl-2-oxobutanoate + H2O + 5,10-Methylenetetrahydrofolate → 2-Dehydropantoate + 5,6,7,8-Tetrahydrofolate  (cytosol)
   Genes: GLKHGKOO_02497

143. 2-dehydropantoate 2-reductase, EC 1.1.1.169
   2-Dehydropantoate + H+ + NADPH → NADP+ + (R)-Pantoate  (cytosol)
   Genes: GLKHGKOO_02179 or GLKHGKOO_03333 or GLKHGKOO_03852

144. NAD diphosphatase, EC 3.6.1.22, 3.6.1.9
   H2O + NAD+ → AMP + 2 H+ + NMN  (cytosol)
   Genes: GLKHGKOO_03547 or GLKHGKOO_04143

145. Nicotinamide-nucleotide adenylyltransferase, EC 2.7.7.1, 2.7.7.18
   ATP + H+ + NMN → NAD+ + Diphosphate  (cytosol)
   Genes: GLKHGKOO_02415 or GLKHGKOO_02637

146. Nicotinamide-nucleotide amidase, EC 3.5.1.42
   H2O + NMN → Ammonium + Nicotinate D-ribonucleotide  (cytosol)
   Genes: GLKHGKOO_00579 or GLKHGKOO_03348

147. NAD kinase, EC 2.7.1.23
   ATP + NAD+ → ADP + H+ + NADP+  (cytosol)
   Genes: GLKHGKOO_03734

148. NAD synthase (nh3), EC 6.3.1.5, 6.3.5.1
   ATP + Deamino-NAD+ + Ammonium → AMP + H+ + NAD+ + Diphosphate  (cytosol)
   Genes: GLKHGKOO_00685

149. Nmn hydrolysis, EC 3.1.3.-, 3.1.3.5
   H2O + NMN → Phosphate + N Ribosylnicotinamide  (extracellular space)
   Genes: GLKHGKOO_00518

150. Nicotinamidase, EC 3.5.1.19
   H2O + Nicotinamide → Nicotinate + Ammonium  (cytosol)
   Genes: GLKHGKOO_00134 or GLKHGKOO_00710 or GLKHGKOO_02834

151. Nicotinic acid mononucleotide pyrophosphorylase, EC 6.3.4.21
   ATP + H2O + Nicotinate + 5-Phospho-alpha-D-ribose 1-diphosphate → ADP + Nicotinate D-ribonucleotide + Phosphate + Diphosphate  (cytosol)
   Genes: GLKHGKOO_00916

152. Pyridoxamine kinase, EC 2.7.1.35
   ATP + Pyridoxamine → ADP + H+ + Pyridoxamine 5'-phosphate  (cytosol)
   Genes: GLKHGKOO_03540

153. Ribosylnicotinamide kinase, EC 2.7.1.22
   ATP + N Ribosylnicotinamide → ADP + H+ + NMN  (cytosol)
   Genes: GLKHGKOO_02637

154. Thiamine kinase, EC 2.7.1.89
   ATP + Thiamin → ADP + H+ + Thiamin monophosphate  (cytosol)
   Genes: GLKHGKOO_00773

155. Tyrosine lyase, EC 4.1.99.19
   S-Adenosyl-L-methionine + NADPH + L-Tyrosine → P-Cresol + 5'-Deoxyadenosine + Dehydroglycine + H+ + L-Methionine + NADP+  (cytosol)
   Genes: GLKHGKOO_04150

156. Fe(III) reduction
   FADH2 + 2 Iron (Fe3+) → FAD + 2 Fe2+ + 2 H+  (cytosol)
   Genes: GLKHGKOO_03918

157. Iron-sulfur cluster repair
   [3Fe-4S] damaged iron-sulfur cluster + Fe2+ → [4Fe-4S] iron-sulfur cluster  (cytosol)
   Genes: GLKHGKOO_03993

158. Iron-sulfur cluster damage (nitrous oxide, spontaneous)
   2 [4Fe-4S] iron-sulfur cluster + 2 H+ + 2 Nitric oxide → 2 [3Fe-4S] damaged iron-sulfur cluster + 2 Iron (Fe3+) + H2O + Nitrous oxide  (cytosol)
   Genes: none (spontaneous)

Subsystem: Cofactor and Prosthetic Group Biosynthesis